model (C-CoMP-STC/GEM-mit1002): Glycerophospholipid metabolism
Organism: an organism or community that the file does not name
87 reactions and 10 genes.
The model file names no subsystems; reactions are grouped by the subsystem or pathway that their identifiers have in BiGG, VMH, KEGG or MetaCyc, so a group may be only a fragment of its pathway.

- H2O + 1-Acyl-sn-glycero-3-phosphoethanolamine hexadec-9-enoyl <=> H+ + Glycerophosphoethanolamine + hexadecenoate in the cytosol. Lysophospholipase L1 (2-acylglycerophosphoethanolamine, n-C16:1) (periplasm) (EC 3.1.1.5), encoded by GCF_001077695.1_assembly_NZ_JXRW01000034.1_32_CDS.
- H2O + 2-Acyl-sn-glycero-3-phosphoethanolamine dodecanoyl <=> H+ + Glycerophosphoethanolamine + ddca in the cytosol. Lysophospholipase L2 (2-acylglycerophosphoethanolamine, n-C12:0) (EC 3.1.1.5), encoded by GCF_001077695.1_assembly_NZ_JXRW01000034.1_32_CDS.
- H2O + L-2-Lysophosphatidylethanolamine <=> H+ + Glycerophosphoethanolamine + octadecenoate in the cytosol. Lysophospholipase L1 (2-acylglycerophosphoethanolamine, n-C18:1) (periplasm) (EC 3.1.1.5), encoded by GCF_001077695.1_assembly_NZ_JXRW01000034.1_32_CDS.
- H2O + 2-Acyl-sn-glycero-3-phosphoethanolamine (n-C16:0) <=> H+ + Palmitate + Glycerophosphoethanolamine in the cytosol. Lysophospholipase L2 (2-acylglycerophosphoethanolamine, n-C16:0) (EC 3.1.1.5), encoded by GCF_001077695.1_assembly_NZ_JXRW01000034.1_32_CDS.
- H2O + 1-hexadecanoyl-sn-glycerol 3-phosphate <=> 2 H+ + Glycerol-3-phosphate + Palmitate in the cytosol. Lysophospholipase L1 (2-acylglycerophosphotidate, n-C16:0) (periplasm) (EC 3.1.1.5), encoded by GCF_001077695.1_assembly_NZ_JXRW01000034.1_32_CDS.
- H2O + 2-dodecanoyl-sn-glycerol 3-phosphate <=> 2 H+ + Glycerol-3-phosphate + ddca in the cytosol. Lysophospholipase L2 (2-acylglycerophosphotidate, n-C12:0) (EC 3.1.1.5), encoded by GCF_001077695.1_assembly_NZ_JXRW01000034.1_32_CDS.
- H2O + 1-dodecanoyl-sn-glycerol 3-phosphate <=> H+ + Glycerol-3-phosphate + ddca in the cytosol. Lysophospholipase L1 (2-acylglycerophosphotidate, n-C12:0) (periplasm) (EC 3.1.1.5), encoded by GCF_001077695.1_assembly_NZ_JXRW01000034.1_32_CDS.
- H2O + 2-octadec-11-enoyl-sn-glycerol 3-phosphate <=> 2 H+ + Glycerol-3-phosphate + octadecenoate in the cytosol. Lysophospholipase L2 (2-acylglycerophosphotidate, n-C18:1) (EC 3.1.1.5), encoded by GCF_001077695.1_assembly_NZ_JXRW01000034.1_32_CDS.
- H2O + 1-octadec-11-enoyl-sn-glycerol 3-phosphate <=> 2 H+ + Glycerol-3-phosphate + octadecenoate in the cytosol. Lysophospholipase L1 (2-acylglycerophosphotidate, n-C18:1) (periplasm) (EC 3.1.1.5), encoded by GCF_001077695.1_assembly_NZ_JXRW01000034.1_32_CDS.
- NADP + Glycerol-3-phosphate <=> NADPH + H+ + Glycerone-phosphate in the cytosol. sn-Glycerol-3-phosphate:NADP+ 2-oxidoreductase (EC 1.1.1.94), encoded by GCF_001077695.1_assembly_NZ_JXRW01000034.1_26_CDS.
- NAD + Glycerol-3-phosphate <=> NADH + H+ + Glycerone-phosphate in the cytosol. sn-Glycerol-3-phosphate:NAD+ 2-oxidoreductase (EC 1.1.1.94, 1.1.1.8), encoded by GCF_001077695.1_assembly_NZ_JXRW01000034.1_26_CDS.
- Glycerol-3-phosphate + CDP-1,2-dihexadecanoylglycerol <=> CMP + Phosphatidylglycerophosphate dihexadecanoyl in the cytosol. Phosphatidylglycerol synthase (n-C16:0) (EC 2.7.8.5), encoded by GCF_001077695.1_assembly_NZ_JXRW01000032.1_32_CDS.
- H2O + Phosphatidylglycerophosphate dihexadecanoyl => Phosphate + H+ + Phosphatidylglycerol dihexadecanoyl in the cytosol. phosphatidylglycerol phosphate phosphatase (n-C16:0) (EC 3.1.3.27), encoded by GCF_001077695.1_assembly_NZ_JXRW01000009.1_63_CDS.
- Glycerol-3-phosphate + CDP-1,2-dioctadec-11-enoylglycerol <=> CMP + Phosphatidylglycerophosphate dioctadec-11-enoyl in the cytosol. Phosphatidylglycerol synthase (n-C18:1) (EC 2.7.8.5), encoded by GCF_001077695.1_assembly_NZ_JXRW01000032.1_32_CDS.
- H2O + Phosphatidylglycerophosphate dioctadec-11-enoyl => Phosphate + H+ + Phosphatidylglycerol dioctadec-11-enoyl in the cytosol. phosphatidylglycerol phosphate phosphatase (n-C18:1) (EC 3.1.3.27), encoded by GCF_001077695.1_assembly_NZ_JXRW01000009.1_63_CDS.
- H2O + 2-octadecanoyl-sn-glycerol 3-phosphate <=> 2 H+ + Glycerol-3-phosphate + ocdca in the cytosol. Lysophospholipase L2 (2-acylglycerophosphotidate, n-C18:0) (EC 3.1.1.5), encoded by GCF_001077695.1_assembly_NZ_JXRW01000034.1_32_CDS.
- H2O + 1-octadecanoyl-sn-glycerol 3-phosphate <=> H+ + Glycerol-3-phosphate + ocdca in the cytosol. Lysophospholipase L1 (2-acylglycerophosphotidate, n-C18:0) (periplasm) (EC 3.1.1.5), encoded by GCF_001077695.1_assembly_NZ_JXRW01000034.1_32_CDS.
- H2O + 2-hexadec-9-enoyl-sn-glycerol 3-phosphate <=> 2 H+ + Glycerol-3-phosphate + hexadecenoate in the cytosol. Lysophospholipase L2 (2-acylglycerophosphotidate, n-C16:1) (EC 3.1.1.5), encoded by GCF_001077695.1_assembly_NZ_JXRW01000034.1_32_CDS.
- Glycerol-3-phosphate + Dodecanoyl-ACP => ACP + 1-dodecanoyl-sn-glycerol 3-phosphate in the cytosol. glycerol-3-phosphate acyltransferase (C12:0) (EC 2.3.1.15), encoded by GCF_001077695.1_assembly_NZ_JXRW01000048.1_13_CDS.
- Glycerol-3-phosphate + CDP-1,2-dioctadecanoylglycerol <=> CMP + Phosphatidylglycerophosphate dioctadecanoyl in the cytosol. Phosphatidylglycerol synthase (n-C18:0) (EC 2.7.8.5), encoded by GCF_001077695.1_assembly_NZ_JXRW01000032.1_32_CDS.
- H2O + Phosphatidylglycerophosphate dioctadecanoyl => Phosphate + H+ + Phosphatidylglycerol dioctadecanoyl in the cytosol. phosphatidylglycerol phosphate phosphatase (n-C18:0) (EC 3.1.3.27), encoded by GCF_001077695.1_assembly_NZ_JXRW01000009.1_63_CDS.
- H2O + 2-hexadecanoyl-sn-glycerol 3-phosphate <=> 2 H+ + Glycerol-3-phosphate + Palmitate in the cytosol. Lysophospholipase L2 (2-acylglycerophosphotidate, n-C16:0) (EC 3.1.1.5), encoded by GCF_001077695.1_assembly_NZ_JXRW01000034.1_32_CDS.
- Glycerol-3-phosphate + CDP-1,2-ditetradec-7-enoylglycerol <=> CMP + Phosphatidylglycerophosphate ditetradec-7-enoyl in the cytosol. Phosphatidylglycerol synthase (n-C14:1) (EC 2.7.8.5), encoded by GCF_001077695.1_assembly_NZ_JXRW01000032.1_32_CDS.
- H2O + Phosphatidylglycerophosphate ditetradec-7-enoyl => Phosphate + H+ + Phosphatidylglycerol ditetradec-7-enoyl in the cytosol. phosphatidylglycerol phosphate phosphatase (n-C14:1) (EC 3.1.3.27), encoded by GCF_001077695.1_assembly_NZ_JXRW01000009.1_63_CDS.
- H2O + 2-tetradecanoyl-sn-glycerol 3-phosphate <=> 2 H+ + Glycerol-3-phosphate + Myristic acid in the cytosol. Lysophospholipase L2 (2-acylglycerophosphotidate, n-C14:0) (EC 3.1.1.5), encoded by GCF_001077695.1_assembly_NZ_JXRW01000034.1_32_CDS.
- H2O + Glycerophosphoserine <=> L-Serine + H+ + Glycerol-3-phosphate in the cytosol. Glycerophosphodiester phosphodiesterase (Glycerophosphoserine) (EC 3.1.4.46), encoded by GCF_001077695.1_assembly_NZ_JXRW01000034.1_19_CDS and GCF_001077695.1_assembly_NZ_JXRW01000002.1_58_CDS.
- L-Serine + CDP-1,2-ditetradecanoylglycerol => CMP + 2 H+ + phosphatidylserine ditetradecanoyl in the cytosol. Phosphatidylserine syntase (n-C14:0) (EC 2.7.8.8), encoded by GCF_001077695.1_assembly_NZ_JXRW01000009.1_89_CDS.
- 2 H+ + phosphatidylserine ditetradecanoyl => CO2 + phosphatidylethanolamine ditetradecanoyl in the cytosol. Phosphatidylserine decarboxylase (n-C14:0) (EC 4.1.1.65), encoded by GCF_001077695.1_assembly_NZ_JXRW01000034.1_17_CDS.
- L-Serine + CDP-1,2-dihexadec-9-enoylglycerol => CMP + 2 H+ + phosphatidylserine dihexadec-9-enoyl in the cytosol. Phosphatidylserine syntase (n-C16:1) (EC 2.7.8.8), encoded by GCF_001077695.1_assembly_NZ_JXRW01000009.1_89_CDS.
- 2 H+ + phosphatidylserine dihexadec-9-enoyl => CO2 + phosphatidylethanolamine dihexadec-9enoyl in the cytosol. Phosphatidylserine decarboxylase (n-C16:1) (EC 4.1.1.65), encoded by GCF_001077695.1_assembly_NZ_JXRW01000034.1_17_CDS.
- L-Serine + CDP-1,2-dioctadecanoylglycerol => CMP + 2 H+ + phosphatidylserine dioctadecanoyl in the cytosol. Phosphatidylserine syntase (n-C18:0) (EC 2.7.8.8), encoded by GCF_001077695.1_assembly_NZ_JXRW01000009.1_89_CDS.
- 2 H+ + phosphatidylserine dioctadecanoyl => CO2 + phosphatidylethanolamine dioctadecanoyl in the cytosol. Phosphatidylserine decarboxylase (n-C18:0) (EC 4.1.1.65), encoded by GCF_001077695.1_assembly_NZ_JXRW01000034.1_17_CDS.
- L-Serine + CDP-1,2-didodecanoylglycerol => CMP + 2 H+ + phosphatidylserine didodecanoyl in the cytosol. Phosphatidylserine syntase (n-C12:0) (EC 2.7.8.8), encoded by GCF_001077695.1_assembly_NZ_JXRW01000009.1_89_CDS.
- 2 H+ + phosphatidylserine didodecanoyl => CO2 + phosphatidylethanolamine didodecanoyl in the cytosol. Phosphatidylserine decarboxylase (n-C12:0) (EC 4.1.1.65), encoded by GCF_001077695.1_assembly_NZ_JXRW01000034.1_17_CDS.
- L-Serine + CDP-1,2-dioctadec-11-enoylglycerol => CMP + 2 H+ + phosphatidylserine dioctadec-11-enoyl in the cytosol. Phosphatidylserine syntase (n-C18:1) (EC 2.7.8.8), encoded by GCF_001077695.1_assembly_NZ_JXRW01000009.1_89_CDS.
- 2 H+ + phosphatidylserine dioctadec-11-enoyl => CO2 + phosphatidylethanolamine dioctadec-11-enoyl in the cytosol. Phosphatidylserine decarboxylase (n-C18:1) (EC 4.1.1.65), encoded by GCF_001077695.1_assembly_NZ_JXRW01000034.1_17_CDS.
- L-Serine + CDP-1,2-ditetradec-7-enoylglycerol => CMP + 2 H+ + phosphatidylserine ditetradec-7-enoyl in the cytosol. Phosphatidylserine syntase (n-C14:1) (EC 2.7.8.8), encoded by GCF_001077695.1_assembly_NZ_JXRW01000009.1_89_CDS.
- 2 H+ + phosphatidylserine ditetradec-7-enoyl => CO2 + phosphatidylethanolamine ditetradec-7-enoyl in the cytosol. Phosphatidylserine decarboxylase (n-C14:1) (EC 4.1.1.65), encoded by GCF_001077695.1_assembly_NZ_JXRW01000034.1_17_CDS.
- L-Serine + CDP-1,2-dihexadecanoylglycerol => CMP + 2 H+ + phosphatidylserine dihexadecanoyl in the cytosol. Phosphatidylserine syntase (n-C16:0) (EC 2.7.8.8), encoded by GCF_001077695.1_assembly_NZ_JXRW01000009.1_89_CDS.
- 2 H+ + phosphatidylserine dihexadecanoyl => CO2 + phosphatidylethanolamine dihexadecanoyl in the cytosol. Phosphatidylserine decarboxylase (n-C16:0) (EC 4.1.1.65), encoded by GCF_001077695.1_assembly_NZ_JXRW01000034.1_17_CDS.
- 2 H+ + Glycerol-3-phosphate + Tetradecenoyl-ACP => ACP + 1-tetradec-7-enoyl-sn-glycerol 3-phosphate in the cytosol. glycerol-3-phosphate acyltransferase (C14:1) (EC 2.3.1.15), encoded by GCF_001077695.1_assembly_NZ_JXRW01000048.1_13_CDS.
- H2O + 1-tetradec-7-enoyl-sn-glycerol 3-phosphate => 2 H+ + Glycerol-3-phosphate + tetradecenoate in the cytosol. Lysophospholipase L1 (2-acylglycerophosphotidate, n-C14:1) (periplasm) (EC 3.1.1.5), encoded by GCF_001077695.1_assembly_NZ_JXRW01000034.1_32_CDS.
- Glycerol-3-phosphate + CDP-1,2-ditetradecanoylglycerol <=> CMP + Phosphatidylglycerophosphate ditetradecanoyl in the cytosol. Phosphatidylglycerol synthase (n-C14:0) (EC 2.7.8.5), encoded by GCF_001077695.1_assembly_NZ_JXRW01000032.1_32_CDS.
- H2O + Phosphatidylglycerophosphate ditetradecanoyl => Phosphate + H+ + Phosphatidylglycerol ditetradecanoyl in the cytosol. phosphatidylglycerol phosphate phosphatase (n-C14:0) (EC 3.1.3.27), encoded by GCF_001077695.1_assembly_NZ_JXRW01000009.1_63_CDS.
- 2 H+ + Glycerol-3-phosphate + Palmitoyl-ACP => ACP + 1-hexadecanoyl-sn-glycerol 3-phosphate in the cytosol. glycerol-3-phosphate acyltransferase (C16:0) (EC 2.3.1.15), encoded by GCF_001077695.1_assembly_NZ_JXRW01000048.1_13_CDS.
- H2O + 1-hexadec-9-enoyl-sn-glycerol 3-phosphate <=> 2 H+ + Glycerol-3-phosphate + hexadecenoate in the cytosol. Lysophospholipase L1 (2-acylglycerophosphotidate, n-C16:1) (periplasm) (EC 3.1.1.5), encoded by GCF_001077695.1_assembly_NZ_JXRW01000034.1_32_CDS.
- H2O + 1-tetradecanoyl-sn-glycerol 3-phosphate <=> H+ + Glycerol-3-phosphate + Myristic acid in the cytosol. Lysophospholipase L1 (2-acylglycerophosphotidate, n-C14:0) (periplasm) (EC 3.1.1.5), encoded by GCF_001077695.1_assembly_NZ_JXRW01000034.1_32_CDS.
- Glycerol-3-phosphate + CDP-1,2-didodecanoylglycerol <=> CMP + Phosphatidylglycerophosphate didodecanoyl in the cytosol. Phosphatidylglycerol synthase (n-C12:0) (EC 2.7.8.5), encoded by GCF_001077695.1_assembly_NZ_JXRW01000032.1_32_CDS.
- H2O + Phosphatidylglycerophosphate didodecanoyl => Phosphate + H+ + Phosphatidylglycerol didodecanoyl in the cytosol. phosphatidylglycerol phosphate phosphatase (n-C14:0) (EC 3.1.3.27), encoded by GCF_001077695.1_assembly_NZ_JXRW01000009.1_63_CDS.
- Glycerol-3-phosphate + CDP-1,2-dihexadec-9-enoylglycerol <=> CMP + Phosphatidylglycerophosphate dihexadec-9-enoyl in the cytosol. Phosphatidylglycerol synthase (n-C16:1) (EC 2.7.8.5), encoded by GCF_001077695.1_assembly_NZ_JXRW01000032.1_32_CDS.
- H2O + Phosphatidylglycerophosphate dihexadec-9-enoyl => Phosphate + H+ + Phosphatidylglycerol dihexadec-9-enoyl in the cytosol. phosphatidylglycerol phosphate phosphatase (n-C16:1) (EC 3.1.3.27), encoded by GCF_001077695.1_assembly_NZ_JXRW01000009.1_63_CDS.
- H2O + 2-Acyl-sn-glycero-3-phosphoethanolamine tetradecanoyl <=> H+ + Glycerophosphoethanolamine + Myristic acid in the cytosol. Lysophospholipase L2 (2-acylglycerophosphoethanolamine, n-C14:0) (EC 3.1.1.5), encoded by GCF_001077695.1_assembly_NZ_JXRW01000034.1_32_CDS.
- H2O + 2-Acyl-sn-glycero-3-phosphoethanolamine octadec-11-enoyl <=> H+ + Glycerophosphoethanolamine + octadecenoate in the cytosol. Lysophospholipase L2 (2-acylglycerophosphoethanolamine, n-C18:1) (EC 3.1.1.5), encoded by GCF_001077695.1_assembly_NZ_JXRW01000034.1_32_CDS.
- H2O + 2-Acyl-sn-glycero-3-phosphoethanolamine (n-C18:0) <=> H+ + Glycerophosphoethanolamine + ocdca in the cytosol. Lysophospholipase L2 (2-acylglycerophosphoethanolamine, n-C18:0) (EC 3.1.1.5), encoded by GCF_001077695.1_assembly_NZ_JXRW01000034.1_32_CDS.
- H2O + 1-Acyl-sn-glycero-3-phosphoethanolamine tetradecanoyl <=> H+ + Glycerophosphoethanolamine + Myristic acid in the cytosol. Lysophospholipase L1 (2-acylglycerophosphoethanolamine, n-C14:0) (periplasm) (EC 3.1.1.5), encoded by GCF_001077695.1_assembly_NZ_JXRW01000034.1_32_CDS.
- H2O + 1-Acyl-sn-glycero-3-phosphoethanolamine dodecanoyl <=> H+ + Glycerophosphoethanolamine + ddca in the cytosol. Lysophospholipase L1 (2-acylglycerophosphoethanolamine, n-C12:0) (periplasm) (EC 3.1.1.5), encoded by GCF_001077695.1_assembly_NZ_JXRW01000034.1_32_CDS.
- H2O + Glycerophosphoethanolamine => H+ + Glycerol-3-phosphate + Aminoethanol in the cytosol. sn-Glycero-3-phosphoethanolamine glycerophosphohydrolase (EC 3.1.4.2, 3.1.4.46), encoded by GCF_001077695.1_assembly_NZ_JXRW01000034.1_19_CDS and GCF_001077695.1_assembly_NZ_JXRW01000002.1_58_CDS.
- H2O + 1-Acyl-sn-glycero-3-phosphoethanolamine hexadecanoyl <=> H+ + Palmitate + Glycerophosphoethanolamine in the cytosol. Lysophospholipase L1 (2-acylglycerophosphoethanolamine, n-C16:0) (periplasm) (EC 3.1.1.5), encoded by GCF_001077695.1_assembly_NZ_JXRW01000034.1_32_CDS.
- H2O + 1-Acyl-sn-glycero-3-phosphoglycerol hexadecanoyl <=> H+ + Palmitate + Glycerophosphoglycerol in the cytosol. Lysophospholipase L1 (2-acylglycerophosphoglycerol, n-C16:0) (periplasm) (EC 3.1.1.5), encoded by GCF_001077695.1_assembly_NZ_JXRW01000034.1_32_CDS.
- H2O + 2-Acyl-sn-glycero-3-phosphoglycerol hexadecanoyl <=> H+ + Palmitate + Glycerophosphoglycerol in the cytosol. Lysophospholipase L2 (2-acylglycerophosphoglycerol, n-C16:0) (EC 3.1.1.5), encoded by GCF_001077695.1_assembly_NZ_JXRW01000034.1_32_CDS.
- H2O + Glycerophosphoglycerol => H+ + Glycerol-3-phosphate + Glycerol in the cytosol. Glycerophosphodiester phosphodiesterase (Glycerophosphoglycerol) (EC 3.1.4.46), encoded by GCF_001077695.1_assembly_NZ_JXRW01000034.1_19_CDS and GCF_001077695.1_assembly_NZ_JXRW01000002.1_58_CDS.
- H2O + 1-Acyl-sn-glycero-3-phosphoglycerol hexadec-9-enoyl <=> H+ + Glycerophosphoglycerol + hexadecenoate in the cytosol. Lysophospholipase L1 (2-acylglycerophosphoglycerol, n-C16:1) (periplasm) (EC 3.1.1.5), encoded by GCF_001077695.1_assembly_NZ_JXRW01000034.1_32_CDS.
- H2O + 2-Acyl-sn-glycero-3-phosphoglycerol dodecanoyl <=> H+ + ddca + Glycerophosphoglycerol in the cytosol. Lysophospholipase L2 (2-acylglycerophosphoglycerol, n-C12:0) (EC 3.1.1.5), encoded by GCF_001077695.1_assembly_NZ_JXRW01000034.1_32_CDS.
- H2O + 1-Acyl-sn-glycero-3-phosphoglycerol dodecanoyl <=> H+ + ddca + Glycerophosphoglycerol in the cytosol. Lysophospholipase L1 (2-acylglycerophosphoglycerol, n-C12:0) (periplasm) (EC 3.1.1.5), encoded by GCF_001077695.1_assembly_NZ_JXRW01000034.1_32_CDS.
- H2O + 1-Acyl-sn-glycero-3-phosphoglycerol octadecanoyl <=> H+ + ocdca + Glycerophosphoglycerol in the cytosol. Lysophospholipase L1 (2-acylglycerophosphoglycerol, n-C18:0) (periplasm) (EC 3.1.1.5), encoded by GCF_001077695.1_assembly_NZ_JXRW01000034.1_32_CDS.
- H2O + 2-Acyl-sn-glycero-3-phosphoglycerol octadecanoyl <=> H+ + ocdca + Glycerophosphoglycerol in the cytosol. Lysophospholipase L2 (2-acylglycerophosphoglycerol, n-C18:0) (EC 3.1.1.5), encoded by GCF_001077695.1_assembly_NZ_JXRW01000034.1_32_CDS.
- H2O + 1-Acyl-sn-glycero-3-phosphoglycerol tetradec-7-enoyl <=> H+ + Glycerophosphoglycerol + tetradecenoate in the cytosol. Lysophospholipase L1 (2-acylglycerophosphoglycerol, n-C14:1) (periplasm) (EC 3.1.1.5), encoded by GCF_001077695.1_assembly_NZ_JXRW01000034.1_32_CDS.
- H2O + 2-Acyl-sn-glycero-3-phosphoglycerol tetradecanoyl <=> H+ + Glycerophosphoglycerol + Myristic acid in the cytosol. Lysophospholipase L2 (2-acylglycerophosphoglycerol, n-C14:0) (EC 3.1.1.5), encoded by GCF_001077695.1_assembly_NZ_JXRW01000034.1_32_CDS.
- H2O + 2-Acyl-sn-glycero-3-phosphoglycerol octadec-11-enoyl <=> H+ + Glycerophosphoglycerol + octadecenoate in the cytosol. Lysophospholipase L2 (2-acylglycerophosphoglycerol, n-C18:1) (EC 3.1.1.5), encoded by GCF_001077695.1_assembly_NZ_JXRW01000034.1_32_CDS.
- H2O + 1-Acyl-sn-glycero-3-phosphoglycerol tetradecanoyl <=> H+ + Glycerophosphoglycerol + Myristic acid in the cytosol. Lysophospholipase L1 (2-acylglycerophosphoglycerol, n-C14:0) (periplasm) (EC 3.1.1.5), encoded by GCF_001077695.1_assembly_NZ_JXRW01000034.1_32_CDS.
- H2O + 1-Acyl-sn-glycero-3-phosphoglycerol octadec-11-enoyl <=> H+ + Glycerophosphoglycerol + octadecenoate in the cytosol. Lysophospholipase L1 (2-acylglycerophosphoglycerol, n-C18:1) (periplasm) (EC 3.1.1.5), encoded by GCF_001077695.1_assembly_NZ_JXRW01000034.1_32_CDS.
- H2O + 2-Acyl-sn-glycero-3-phosphoglycerol hexadec-9-enoyl <=> H+ + Glycerophosphoglycerol + hexadecenoate in the cytosol. Lysophospholipase L2 (2-acylglycerophosphoglycerol, n-C16:1) (EC 3.1.1.5), encoded by GCF_001077695.1_assembly_NZ_JXRW01000034.1_32_CDS.
- H2O + 2-Acyl-sn-glycero-3-phosphoethanolamine hexadec-9-enoyl <=> H+ + Glycerophosphoethanolamine + hexadecenoate in the cytosol. Lysophospholipase L2 (2-acylglycerophosphoethanolamine, n-C16:1) (EC 3.1.1.5), encoded by GCF_001077695.1_assembly_NZ_JXRW01000034.1_32_CDS.
- H2O + 1-Acyl-sn-glycero-3-phosphoethanolamine tetradec-7-enoyl <=> H+ + Glycerophosphoethanolamine + tetradecenoate in the cytosol. Lysophospholipase L1 (2-acylglycerophosphoethanolamine, n-C14:1) (periplasm) (EC 3.1.1.5), encoded by GCF_001077695.1_assembly_NZ_JXRW01000034.1_32_CDS.
- CTP + 1,2-ditetradec-7-enoyl-sn-glycerol 3-phosphate => PPi + H+ + CDP-1,2-ditetradec-7-enoylglycerol in the cytosol. CDP-diacylglycerol synthetase (n-C14:1) (EC 2.7.7.41), encoded by GCF_001077695.1_assembly_NZ_JXRW01000003.1_98_CDS.
- H2O + Glycerophosphocholine => H+ + Glycerol-3-phosphate + Choline in the cytosol. sn-Glycero-3-phosphocholine glycerophosphohydrolase (EC 3.1.4.2, 3.1.4.46), encoded by GCF_001077695.1_assembly_NZ_JXRW01000034.1_19_CDS and GCF_001077695.1_assembly_NZ_JXRW01000002.1_58_CDS.
- CTP + 1,2-didodecanoyl-sn-glycerol 3-phosphate => PPi + H+ + CDP-1,2-didodecanoylglycerol in the cytosol. CDP-diacylglycerol synthetase (n-C12:0) (EC 2.7.7.41), encoded by GCF_001077695.1_assembly_NZ_JXRW01000003.1_98_CDS.
- CTP + 1,2-dihexadec-9-enoyl-sn-glycerol 3-phosphate => PPi + H+ + CDP-1,2-dihexadec-9-enoylglycerol in the cytosol. CDP-diacylglycerol synthetase (n-C16:1) (EC 2.7.7.41), encoded by GCF_001077695.1_assembly_NZ_JXRW01000003.1_98_CDS.
- H2O + 2-Acyl-sn-glycero-3-phosphoglycerol tetradec-7-enoyl => H+ + Glycerophosphoglycerol + tetradecenoate in the cytosol. Lysophospholipase L2 (2-acylglycerophosphoglycerol, n-C14:1) (EC 3.1.1.5), encoded by GCF_001077695.1_assembly_NZ_JXRW01000034.1_32_CDS.
- H2O + 2-Acyl-sn-glycero-3-phosphoethanolamine tetradec-7-enoyl => H+ + Glycerophosphoethanolamine + tetradecenoate in the cytosol. Lysophospholipase L2 (2-acylglycerophosphoethanolamine, n-C14:1) (EC 3.1.1.5), encoded by GCF_001077695.1_assembly_NZ_JXRW01000034.1_32_CDS.
- CTP + 1,2-dioctadec-11-enoyl-sn-glycerol 3-phosphate => PPi + H+ + CDP-1,2-dioctadec-11-enoylglycerol in the cytosol. CDP-diacylglycerol synthetase (n-C18:1) (EC 2.7.7.41), encoded by GCF_001077695.1_assembly_NZ_JXRW01000003.1_98_CDS.
- CTP + 1,2-dihexadecanoyl-sn-glycerol 3-phosphate => PPi + H+ + CDP-1,2-dihexadecanoylglycerol in the cytosol. CDP-diacylglycerol synthetase (n-C16:0) (EC 2.7.7.41), encoded by GCF_001077695.1_assembly_NZ_JXRW01000003.1_98_CDS.
- H2O + H+ + L-2-Lysophosphatidylethanolamine => Glycerophosphoethanolamine + ocdca in the cytosol. Lysophospholipase L1 (2-acylglycerophosphoethanolamine, n-C18:0) (periplasm) (EC 3.1.1.5), encoded by GCF_001077695.1_assembly_NZ_JXRW01000034.1_32_CDS.
- H2O + 2-tetradec-7-enoyl-sn-glycerol 3-phosphate => 2 H+ + Glycerol-3-phosphate + tetradecenoate in the cytosol. Lysophospholipase L2 (2-acylglycerophosphotidate, n-C14:1) (EC 3.1.1.5), encoded by GCF_001077695.1_assembly_NZ_JXRW01000034.1_32_CDS.
- CTP + 1,2-ditetradecanoyl-sn-glycerol 3-phosphate => PPi + H+ + CDP-1,2-ditetradecanoylglycerol in the cytosol. CDP-diacylglycerol synthetase (n-C14:0) (EC 2.7.7.41), encoded by GCF_001077695.1_assembly_NZ_JXRW01000003.1_98_CDS.
- 1-octadecanoyl-sn-glycerol 3-phosphate + 2 H+ + Octadecanoyl-ACP => 1,2-dioctadecanoyl-sn-glycerol 3-phosphate + ACP in the cytosol. 1-octadecanoyl-sn-glycerol 3-phosphate O-acyltransferase (n-C18:0) (EC 2.3.1.51), no gene assigned.
- CTP + 1,2-dioctadecanoyl-sn-glycerol 3-phosphate => PPi + H+ + CDP-1,2-dioctadecanoylglycerol in the cytosol. CDP-diacylglycerol synthetase (n-C18:0) (EC 2.7.7.41), encoded by GCF_001077695.1_assembly_NZ_JXRW01000003.1_98_CDS.

Genes: GCF_001077695.1_assembly_NZ_JXRW01000034.1_32_CDS, GCF_001077695.1_assembly_NZ_JXRW01000003.1_98_CDS, GCF_001077695.1_assembly_NZ_JXRW01000009.1_89_CDS, GCF_001077695.1_assembly_NZ_JXRW01000034.1_19_CDS, GCF_001077695.1_assembly_NZ_JXRW01000002.1_58_CDS, GCF_001077695.1_assembly_NZ_JXRW01000034.1_17_CDS, GCF_001077695.1_assembly_NZ_JXRW01000009.1_63_CDS, GCF_001077695.1_assembly_NZ_JXRW01000034.1_26_CDS, GCF_001077695.1_assembly_NZ_JXRW01000032.1_32_CDS, GCF_001077695.1_assembly_NZ_JXRW01000048.1_13_CDS